iCre1355_mixo (FarukEfe/McMasterU-iGEM-2025-Modelling): Sulfur metabolism
Organism: Chlamydomonas reinhardtii
11 reactions and 36 genes.

reaction | equation | compartment | EC | gene rule | PMID
SAT: serine O-acetyltransferase | L-Serine + Acetyl-CoA -> O-Acetyl-L-serine + CoA | chloroplast | 2.3.1.30 | Cre17.g713850.t1.1 or Cre10.g466750.t1.1 or Cre10.g466750.t2.1 | -
SATm: serine O-acetyltransferase, mitochondria | L-Serine + Acetyl-CoA -> O-Acetyl-L-serine + CoA | mitochondria | 2.3.1.30 | Cre17.g713850.t1.1 or Cre10.g466750.t1.1 or Cre10.g466750.t2.1 | -
TSULe: Thiosulfate formation, spontaneous | HSO3- + Sulfur <-> Thiosulfate | extra-organism | - | - | -
TSULc: Thiosulfate formation, spontaneous | HSO3- + Sulfur <-> Thiosulfate | cytosol | - | - | -
BPNT2: 3'-Phospho-5'-adenylyl sulfate 3'-phosphohydrolase | 3'-Phosphoadenylyl sulfate + H2O -> Adenosine 5'-phosphosulfate + Phosphate | cytosol | 3.1.3.7 | Cre08.g376100.t1.2 or Cre01.g030250.t1.2 | -
SULO: sulfite oxidase | HSO3- + O2 + H2O -> Sulfate + Hydrogen peroxide + H+ | cytosol | 1.8.3.1 | Cre04.g217929.t1.1 | -
SULOm: sulfite oxidase, mitochondria | HSO3- + O2 + H2O -> Sulfate + Hydrogen peroxide + H+ | mitochondria | 1.8.3.1 | Cre04.g217929.t1.1 | -
SULR_ferr: sulfite reductase (ferredoxin) | HSO3- + 6 Reduced ferredoxin -> Hydrogen sulfide + 6 Oxidized ferredoxin + 3 H2O + 6 H+ | chloroplast | 1.8.7.1 | (Cre08.g365692.t1.1 or Cre16.g693202.t1.1) and (Cre01.g006100.t1.2 or Cre12.g487900.t1.2 or Cre06.g291650.t1.2) | -
SULRi: sulfite reductase (NADPH2) | 3 H+ + 3 NADPH + HSO3- -> 3 H2O + Hydrogen sulfide + 3 NADP+ | cytosol | - | Cre03.g180300.t1.2 | -
PAPSPHENST: 3'-Phosphoadenylylsulfate:phenol sulfotransferase | 3'-Phosphoadenylyl sulfate + Phenol <-> Adenosine 3',5'-bisphosphate + Aryl sulfate | cytosol | - | Cre09.g401960.t1.1 | -
ARSO4SH: aryl-sulfate sulfohydrolase | Aryl sulfate + H2O -> Phenol + Sulfate + 2 H+ | cytosol | - | Cre16.g671400.t1.2 or Cre16.g671350.t1.2 or Cre10.g430200.t1.2 or Cre10.g430200.t2.1 or Cre01.g012100.t1.1 or Cre10.g431800.t1.2 or Cre01.g012126.t1.2 or Cre01.g012126.t2.1 or Cre04.g226050.t1.1 or Cre04.g226550.t1.2 or Cre04.g226550.t2.1 or Cre04.g226600.t1.1 or Cre05.g239750.t1.2 or Cre05.g239900.t1.1 or Cre06.g293800.t1.1 or Cre07.g328500.t1.1 or Cre05.g239800.t1.1 or Cre05.g239800.t2.1 or Cre01.g011901.t1.1 or Cre02.g085850.t1.1 or Cre02.g086000.t1.1 or Cre10.g432600.t1.1 or Cre02.g090550.t1.1 | -

Genes: Cre17.g713850.t1.1, Cre10.g466750.t1.1, Cre10.g466750.t2.1, Cre09.g401960.t1.1, Cre16.g671400.t1.2, Cre16.g671350.t1.2, Cre10.g430200.t1.2, Cre10.g430200.t2.1, Cre01.g012100.t1.1, Cre10.g431800.t1.2, Cre01.g012126.t1.2, Cre01.g012126.t2.1, Cre04.g226050.t1.1, Cre04.g226550.t1.2, Cre04.g226550.t2.1, Cre04.g226600.t1.1, Cre05.g239750.t1.2, Cre05.g239900.t1.1, Cre06.g293800.t1.1, Cre07.g328500.t1.1, Cre05.g239800.t1.1, Cre05.g239800.t2.1, Cre01.g011901.t1.1, Cre02.g085850.t1.1, Cre02.g086000.t1.1, Cre10.g432600.t1.1, Cre02.g090550.t1.1, Cre08.g376100.t1.2, Cre01.g030250.t1.2, Cre04.g217929.t1.1, Cre08.g365692.t1.1, Cre16.g693202.t1.1, Cre01.g006100.t1.2, Cre12.g487900.t1.2, Cre06.g291650.t1.2, Cre03.g180300.t1.2